One subsystem of 1280940.3 (emmamglass/PATHGENN), a genome-scale metabolic model of Mycoplasmoides pneumoniae M2592: 7 reactions and 1 gene.
The model file names no subsystems; reactions are grouped by the subsystem or pathway that their identifiers have in BiGG, VMH, KEGG or MetaCyc, so a group may be only a fragment of its pathway.
The model names genes by KEGG entries, such as dex:HWD60_13890. These are probably homologs, not this organism's own genes.

reaction | equation | compartment | EC | gene rule | PMID
Enoyl-Coa Hydratase (C8:0) | (S)-Hydroxyoctanoyl-CoA ⇌ (2E)-Octenoyl-CoA + H2O | cytosol | 4.2.1.17, 4.2.1.74 | dex:HWD60_13890 | -
Enoyl-Coa Hydratase (C6:0) | (S)-Hydroxyhexanoyl-CoA ⇌ (2E)-Hexenoyl-CoA + H2O | cytosol | 4.2.1.-, 4.2.1.17, 4.2.1.74 | dex:HWD60_13890 | -
Enoyl-Coa Hydratase (C14:0) | (S)-3-Hydroxytetradecanoyl-CoA ⇌ (2E)-Tetradecenoyl-CoA + H2O | cytosol | 4.2.1.17, 4.2.1.74 | dex:HWD60_13890 | -
Enoyl-Coa Hydratase (C12:0) | (S)-3-Hydroxydodecanoyl-CoA ⇌ (2E)-Dodecenoyl-CoA + H2O | cytosol | 4.2.1.17, 4.2.1.74 | dex:HWD60_13890 | -
Enoyl-Coa Hydratase (C10:0) | (S)-Hydroxydecanoyl-CoA ⇌ (2E)-Decenoyl-CoA + H2O | cytosol | 4.2.1.17, 4.2.1.74 | dex:HWD60_13890 | -
(3S)-3-Hydroxyacyl-CoA hydro-lyase | (S)-3-Hydroxyacyl-CoA ⇌ trans-2-Enoyl-CoA + H2O | cytosol | 4.2.1.-, 4.2.1.134, 4.2.1.17 | dex:HWD60_13890 | -
Enoyl-Coa Hydratase (C16:0) | (S)-3-Hydroxyhexadecanoyl-CoA ⇌ (2E)-Hexadecenoyl-CoA + H2O | cytosol | 4.2.1.17, 4.2.1.74 | dex:HWD60_13890 | -

Subsystem: Fatty acid elongation